Wood Ljungadhl Pathway in Marvinbryantia formatexigens DSM 14469
Subsystem of EMBL GEMs Marvinbryantia formatexigens DSM 14469, a genome-scale metabolic model of Marvinbryantia formatexigens DSM 14469. It holds 4 reactions and 12 genes.
The model file names no subsystems; reactions are grouped by the subsystem or pathway that their identifiers have in BiGG, VMH, KEGG or MetaCyc, so a group may be only a fragment of its pathway.

reaction | equation | compartment | EC | gene rule | PMID
Carbon monoxide dehydrogenase / acetyl-CoA synthase 2 | H2O + Carbon monoxide + Ferredoxin (oxidized form 4:2) → CO2 + 2 H+ + Ferredoxin (reduced form 4:2) | cytosol | - | WP_006863528.1 | -
CODH/Acetyl-CoA synthase (Wood-Ljundahl) | CO2 + CoA + H+ + Ferredoxin (reduced form 4:2) + Methylcorrinoid iron sulfur protein → Acetyl-CoA + H2O + Ferredoxin (oxidized form 4:2) + Corrinoid Iron sulfur protein | cytosol | - | WP_006861147.1 and WP_006861148.1 and WP_006861150.1 and WP_006861151.1 and WP_006861153.1 and WP_040782480.1 and WP_040782483.1 and WP_040782576.1 | -
Methyltetrahydrofolate:corrinoid/iron-sulfur protein methyltransferase (MeTr) | 5-Methyltetrahydrofolate + Corrinoid Iron sulfur protein ⇌ 5,6,7,8-Tetrahydrofolate + Methylcorrinoid iron sulfur protein | cytosol | - | WP_006861149.1 | -
5,10-methylenetetrahydrofolate reductase (Ferredoxin) Electron bifurcating | H+ + 5,10-Methylenetetrahydrofolate + 2 NADH + Ferredoxin (oxidized form 4:2) ⇌ 5-Methyltetrahydrofolate + 2 NAD+ + Ferredoxin (reduced form 4:2) | cytosol | - | WP_006859986.1 and WP_006859987.1 | -

Genes: WP_006863528.1, WP_006861147.1, WP_006861148.1, WP_006861150.1, WP_006861151.1, WP_006861153.1, WP_040782480.1, WP_040782483.1, WP_040782576.1, WP_006861149.1, WP_006859986.1, WP_006859987.1